De Novo Triacylglycerol Biosynthesis TG(i-24:0/i-12:0/21:0) (PW151504)

Organism: Mus musculus
Category: Metabolic
Propagated by homology from PW043886

Summary:
A triglyceride (TG, triacylglycerol, TAG, or triacylglyceride) is an ester derived from glycerol and three fatty acids. Triglycerides are the main constituents of body fat in humans and other animals, as well as vegetable fat. They are also present in the blood to enable the bidirectional transference of adipose fat and blood glucose from the liver, and are a major component of human skin oils. (Wikipedia) De novo biosynthesis of triglycerides is also known as the phosphatidic acid pathway, and it is mainly associated with the liver and adipose tissue. All membrane-localized enzymes are coloured dark green in the image. First, dihydroxyacetone phosphate (or glycerone phosphate) from glycolysis is used by the cytosolic enzyme glycerol-3-phosphate dehydrogenase [NAD(+)] to synthesize sn-glycerol 3-phosphate. Second, the mitochondrial outer membrane enzyme glycerol-3-phosphate acyltransferase esterifies an acyl-group to the sn-1 position of sn-glycerol 3-phosphate to form 1-acyl-sn-glycerol 3-phosphate (lysophosphatidic acid or LPA). The next three steps are localized to the endoplasmic reticulum membrane. The enzyme 1-acyl-sn-glycerol-3-phosphate acyltransferase converts LPA into phosphatidic acid (1,2-diacyl-sn-glycerol 3-phosphate) by esterifying an acyl-group to the sn-2 position of the glycerol backbone. Next, magnesium-dependent phosphatidate phosphatase catalyzes the conversion of phosphatidic acid into diacylglycerol. Last, the enzyme diacylglycerol O-acyltransferase synthesizes triacylglycerol from diacylglycerol and a fatty acyl-CoA.

Proteins:
Glycerol-3-phosphate dehydrogenase [NAD(+)], cytoplasmic (Gpd1, P13707)

Metabolites:
Coenzyme A; DG(i-24:0/i-12:0/0:0); Dihydroxyacetone phosphate; Glycerol 3-phosphate; Heneicosanoyl-CoA; Hydrogen Ion; Isododecanoyl-CoA; Isotetracosanoyl-CoA; LysoPA(i-24:0/0:0); NAD; NADH; PA(i-24:0/i-12:0); Phosphate; TG(i-24:0/i-12:0/21:0); Water

Reactions among these elements:
1. Dihydroxyacetone phosphate + NADH => Glycerol 3-phosphate + NAD; catalyst: Glycerol-3-phosphate dehydrogenase [NAD(+)], cytoplasmic (Gpd1)
2. Isotetracosanoyl-CoA + Glycerol 3-phosphate => Coenzyme A + LysoPA(i-24:0/0:0); catalyst: Glycerol-3-phosphate acyltransferase (Gpam)
3. LysoPA(i-24:0/0:0) + Isododecanoyl-CoA => Coenzyme A + PA(i-24:0/i-12:0); catalyst: 1-Acyl-sn-glycerol-3-phosphate acyltransferase (Agpat2)
4. PA(i-24:0/i-12:0) + Water => DG(i-24:0/i-12:0/0:0) + Phosphate; catalyst: Phosphatidate phosphatase (Lpin1)
5. DG(i-24:0/i-12:0/0:0) + Heneicosanoyl-CoA => TG(i-24:0/i-12:0/21:0) + Coenzyme A; catalyst: Diacylglycerol O-acyltransferase